Folate biosynthesis in Fragaria vesca
Subsystem of Fragaria_vesca_SEED_model (dengxiao01/model_contorl), a genome-scale metabolic model of Fragaria vesca. It holds 14 reactions and 4 genes.
The model file names no subsystems; reactions are grouped by the subsystem or pathway that their identifiers have in BiGG, VMH, KEGG or MetaCyc, so a group may be only a fragment of its pathway.

- ATP + L-Glutamate + Tetrahydrofolate -> ADP + Phosphate + H+ + THF-L-glutamate in the cytosol_0. Tetrahydrofolate:L-glutamate gamma-ligase (ADP-forming) (EC 6.3.2.17), encoded by unknown gene.
- ATP + L-Glutamate + Tetrahydrofolate -> ADP + Phosphate + H+ + THF-L-glutamate in the mitochondria_0. Tetrahydrofolate:L-glutamate gamma-ligase (ADP-forming) (EC 6.3.2.17), encoded by unknown gene.
- L-Glutamine + Chorismate <-> L-Glutamate + ADC in the stroma_0. chorismate:L-glutamine aminotransferase (EC 2.6.1.85), encoded by unknown gene.
- ATP + L-Glutamate + Tetrahydrofolate -> ADP + Phosphate + H+ + THF-L-glutamate in the stroma_0. Tetrahydrofolate:L-glutamate gamma-ligase (ADP-forming) (EC 6.3.2.17), encoded by unknown gene.
- ADC -> Pyruvate + H+ + ABEE in the stroma_0. aminodeoxychorismate lyase d0 (EC 4.1.3.38), encoded by mrna08797.1-v1.0-hybrid.
- ATP + 6-hydroxymethyl dihydropterin -> AMP + H+ + 2-Amino-4-hydroxy-6-hydroxymethyl-7-8-dihydropteridinediphosphate in the mitochondria_0. ATP 2 amino 4 hydroxy 6 hydroxymethyl 7 8 dihydropteridine 6 pyrophosphotransferase m0 (EC 2.7.6.3), encoded by mrna21701.1-v1.0-hybrid.
- ABEE + 2-Amino-4-hydroxy-6-hydroxymethyl-7-8-dihydropteridinediphosphate -> PPi + H+ + Dihydropteroate in the mitochondria_0. 2 amino 4 hydroxy 6 hydroxymethyl 7 8 dihydropteridine diphosphate 4 aminobenzoate 2 amino 4 hydroxydihydropteridine 6 methenyltransferase m0 (EC 2.5.1.15), encoded by mrna21701.1-v1.0-hybrid.
- ATP + L-Glutamate + Dihydropteroate -> ADP + Phosphate + H+ + Dihydrofolate in the mitochondria_0. 7,8-dihydrofolate synthetase (EC 6.3.2.12, 6.3.2.17), encoded by unknown gene.
- Dihydroneopterin <-> Glycolaldehyde + 6-hydroxymethyl dihydropterin in the cytosol_0. 2 amino 4 hydroxy 6 D erythro 1 2 3 trihydroxypropyl 7 8 dihydropteridine glycolaldehyde lyase (EC 4.1.2.25), encoded by mrna18270.1-v1.0-hybrid.
- ATP + 6-hydroxymethyl dihydropterin -> AMP + H+ + 2-Amino-4-hydroxy-6-hydroxymethyl-7-8-dihydropteridinediphosphate in the cytosol_0. ATP 2 amino 4 hydroxy 6 hydroxymethyl 7 8 dihydropteridine 6 pyrophosphotransferase (EC 2.7.6.3), encoded by mrna21701.1-v1.0-hybrid.
- ABEE + 2-Amino-4-hydroxy-6-hydroxymethyl-7-8-dihydropteridinediphosphate -> PPi + H+ + Dihydropteroate in the cytosol_0. 2 amino 4 hydroxy 6 hydroxymethyl 7 8 dihydropteridine diphosphate 4 aminobenzoate 2 amino 4 hydroxydihydropteridine 6 methenyltransferase (EC 2.5.1.15), encoded by mrna21701.1-v1.0-hybrid.
- Phosphate + Dihydroneopterin <-> H2O + Dihydroneopterin phosphate in the cytosol_0. Dihydroneopterin monophosphate dephosphorylase (EC 3.6.1.-), encoded by unknown gene.
- H2O + 7,8-Dihydroneopterin 3'-triphosphate -> PPi + 2 H+ + Dihydroneopterin phosphate in the cytosol_0. Dihydroneopterin triphosphate pyrophosphatase (EC 3.6.1.-, 3.6.1.67), encoded by mrna04464.1-v1.0-hybrid.
- ADC -> Pyruvate + H+ + ABEE in the cytosol_0. aminodeoxychorismate lyase (EC 4.1.3.38), encoded by mrna08797.1-v1.0-hybrid.

Genes: mrna21701.1-v1.0-hybrid, mrna18270.1-v1.0-hybrid, mrna04464.1-v1.0-hybrid, mrna08797.1-v1.0-hybrid